One subsystem of AGORA2 Enterococcus faecalis B2949, a genome-scale metabolic model of Enterococcus faecalis B2949, version 2.01: 64 reactions and 29 genes.

- N-Acetyl-beta-D-mannosaminyl-1,4-N-acetyl-D- glucosaminyldiphosphoundecaprenol + 45 CDPglycerol ⇌ 45 CMP + 45 H+ + Prenol-45n teichoic acid in the cytosol. CDP-glycerol polyglycerophosphate glycerophosphotransferase, encoded by SOU_RS15650 and SOU_RS09580.
- 45 D-alanine + 45 ATP + Prenol-45n teichoic acid → 45 AMP + 45 H2O + 45 Diphosphate + Prenol-45n teichoic acid-alanine substituted in the cytosol. D-alanine-polyphosphoribitol ligase, encoded by SOU_RS16650 and SOU_RS16655 and SOU_RS16660 and SOU_RS16645.
- Peptidoglycan polymer (n-1 subunits) + Prenol-45n teichoic acid-alanine substituted ⇌ glycerol teichoic acid (n=45), linked, D-ala substituted + Undecaprenyl phosphate in the cytosol. Teichoic acid D-alanine substituted export, encoded by (SOU_RS14435 or SOU_RS15615) and (SOU_RS15610 or SOU_RS14440).
- UDP-N-acetyl-alpha-D-glucosamine(2-) + Undecaprenyl phosphate → UMP + Undecaprenyl diphospho N-acetyl-glucosamine in the cytosol. UDP-N-acetylglucosamine:undecaprenylphosphate N-acetylglucosamine -1-phosphate transferase (EC 2.7.8.33), encoded by SOU_RS14500.
- H2O + 30 UDP-N-acetyl-D-galactosamine(2-) + 30 UDPglucose ⇌ minor teichoic acid (acetylgalactosamine glucose phosphate, n=30) + 30 UDP + 30 UMP in the cytosol. Minor teichoic acid synthesis (n=30), no gene assigned.
- UDP-N-acetylmuramoyl-L-alanyl-gamma-D-glutamyl-L-lysyl-D-alanyl-D-alanine + Undecaprenyl phosphate → Undecaprenyl-diphospho-N-acetylmuramoyl-L-alanyl-gamma-D-glutamyl-L-lysyl-D-alanyl-D-alanine + UMP in the cytosol. phospho-N-acetylmuramoyl-pentapeptide-transferase (gamma-glutamate) (EC 2.7.8.13), encoded by SOU_RS08630.
- Undecaprenyl-diphospho-N-acetylmuramoyl-L-alanyl-gamma-D-glutamyl-L-lysyl-D-alanyl-D-alanine + UDP-N-acetyl-alpha-D-glucosamine(2-) → H+ + Undecaprenyl-diphospho-N-acetylmuramoyl-(N-acetylglucosamine)-L-alanyl-gamma-D-glutamyl-L-lysyl-D-alanyl-D-alanine + UDP in the cytosol. UDP-N-acetylglucosamine-N-acetylmuramyl-(pentapeptide)pyrophosphoryl-undecaprenol N-acetylglucosamine transferase (EC 2.4.1.227), encoded by SOU_RS08640.
- ATP + Ammonium + Undecaprenyl-diphospho-N-acetylmuramoyl-(N-acetylglucosamine)-L-alanyl-gamma-D-glutamyl-L-lysyl-D-alanyl-D-alanine → ADP + H+ + phosphate + Undecaprenyl-diphospho-N-acetylmuramoyl-(N-acetylglucosamine)-L-alanyl-D-isoglutaminyl-L-lysyl-D-alanyl-D-alanine in the cytosol. glutamine synthetase (uaaGgla) (EC 6.3.1.2), encoded by SOU_RS14325.
- Undecaprenyl phosphate + UDP-N-acetylmuramoyl-L-alanyl-D-glutamyl-meso-2,6-diaminopimeloyl-D-alanyl-D-alanine → Undecaprenyl-diphospho-N-acetylmuramoyl-L-alanyl-D-glutamyl-meso-2,6-diaminopimeloyl-D-alanyl-D-alanine + UMP in the cytosol. phospho-N-acetylmuramoyl-pentapeptide-transferase (meso-2,6-diaminopimelate) (EC 2.7.8.13), encoded by SOU_RS08630.
- UDP-N-acetyl-alpha-D-glucosamine(2-) + Undecaprenyl-diphospho-N-acetylmuramoyl-L-alanyl-D-glutamyl-meso-2,6-diaminopimeloyl-D-alanyl-D-alanine → H+ + Undecaprenyl-diphospho-N-acetylmuramoyl-(N-acetylglucosamine)-L-ala-D-glu-meso-2,6-diaminopimeloyl-D-ala-D-ala + UDP in the cytosol. UDP-N-acetylglucosamine-N-acetylmuramyl-(pentapeptide)pyrophosphoryl-undecaprenol N-acetylglucosamine transferase (EC 2.4.1.227), encoded by SOU_RS08640.
- ATP + Ammonium + Undecaprenyl-diphospho-N-acetylmuramoyl-(N-acetylglucosamine)-L-ala-D-glu-meso-2,6-diaminopimeloyl-D-ala-D-ala → ADP + H+ + phosphate + Undecaprenyl-diphospho-N-acetylmuramoyl-(N-acetylglucosamine)-L-alanyl-D-glutaminyl-meso-2,6-diaminopimeloyl-D-alanyl-D-alanine in the cytosol. glutamine synthetase (uaagmda) (EC 6.3.1.2), encoded by SOU_RS14325.
- Peptidoglycan polymer (n-1 subunits) + H+ + Undecaprenyl-diphospho-N-acetylmuramoyl-(N-acetylglucosamine)-L-ala-D-glu-meso-2,6-diaminopimeloyl-D-ala-D-ala → Peptidoglycan polymer (n subunits) + CO2 + Undecaprenyl diphosphate in the cytosol. Peptidoglycan subunit synthesis, encoded by SOU_RS07160 or SOU_RS09460 or SOU_RS12315.
- H2O + Undecaprenyl diphosphate → H+ + phosphate + Undecaprenyl phosphate in the cytosol. undecaprenyl-diphosphatase (EC 3.6.1.27), encoded by SOU_RS15395.
- Peptidoglycan polymer (n-1 subunits) + Prenol-45n teichoic acid-glucose substituted ⇌ glycerol teichoic acid (n=45), linked, glucose substituted + Undecaprenyl phosphate in the cytosol. Teichoic acid glucose substituted export, encoded by (SOU_RS14440 or SOU_RS15610) and (SOU_RS15615 or SOU_RS14435).
- Peptidoglycan polymer (n-1 subunits) + Prenol-45n teichoic acid ⇌ glycerol teichoic acid (n=45), linked, unsubstituted + Undecaprenyl phosphate in the cytosol. Teichoic acid unsubstituted export, encoded by (SOU_RS14440 or SOU_RS15610) and (SOU_RS15615 or SOU_RS14435).
- Prenol-45n teichoic acid + 45 UDPglucose ⇌ 45 H+ + Prenol-45n teichoic acid-glucose substituted + 45 UDP in the cytosol. Polyglycerol-phosphate alpha-glucosyltransferase, no gene assigned.
- Ethanolamine → Acetaldehyde + Ammonium in the cytosol. Ethanolamine ammonia-lyase (EC 4.3.1.7), encoded by SOU_RS11790 or SOU_RS11785.
- Acetyl-CoA + D-Glucosamine 1-phosphate → N-Acetyl-D-glucosamine 1-phosphate + CoA + H+ in the cytosol. glucosamine-1-phosphate N-acetyltransferase (EC 2.3.1.157), encoded by 1157394.3.101_5_4.peg.
- ATP + Ammonium + Undecaprenyl-diphospho-N-acetylmuramoyl-(N-acetylglucosamine)-L-alanyl-D-glutamyl-L-lysyl-D-alanyl-D-alanine → ADP + H+ + phosphate + Undecaprenyl-diphospho-N-acetylmuramoyl-(N-acetylglucosamine)-L-alanyl-D-glutaminyl-L-lysyl-D-alanyl-D-alanine in the cytosol. glutamine synthetase (uaaAgld) (EC 6.3.1.2), encoded by SOU_RS14325.
- Glycerol 3-phosphate + fa6coa,Iso-C16:0 CoA Isohexadecanoyl-CoA ⇌ 1-hexadecanoyl-sn-glycerol 3-phosphate + CoA in the cytosol. Hexadecanoyl(palmitoyl)-glycerol-3-phosphate O-acyltransferase, encoded by SOU_RS11845 and SOU_RS18745.
- 1,2-Diisoheptadecanoyl-sn-glycerol + UDPglucose ⇌ H+ + Monoglucosyl-1,2 diisoheptadecanoylglycerol + UDP in the cytosol. isoheptadecanoyl-UDP-glucosyltransferase (monoglucosyl), no gene assigned.
- Monoglucosyl-1,2 diisoheptadecanoylglycerol + UDPglucose ⇌ Diglucosyl-1,2 diisoheptadecanoylglycerol + H+ + UDP in the cytosol. isoheptadecanoyl-UDP-glucosyltransferase (diglucosyl), no gene assigned.
- 24 CDPglycerol + Diglucosyl-1,2 diisoheptadecanoylglycerol ⇌ 24 CMP + 24 H+ + Isoheptadecanoyllipoteichoic acid (n=24), linked, unsubstituted in the cytosol. isoheptadecanoyl-lipoteichoic acid synthesis (n=24), linked, unsubstituted (EC 2.7.8.12), encoded by SOU_RS15650.
- Isoheptadecanoyllipoteichoic acid (n=24), linked, unsubstituted + 24 UDPglucose ⇌ 24 H+ + Isoheptadecanoyllipoteichoic acid (n=24), linked, glucose substituted + 24 UDP in the cytosol. Isoheptadecanoyl-lipoteichoic acid synthesis n=24 linked glucose substituted, no gene assigned.
- 24 D-alanine + 24 ATP + Isoheptadecanoyllipoteichoic acid (n=24), linked, unsubstituted → 24 AMP + 24 H2O + Isoheptadecanoyllipoteichoic acid (n=24), linked, D-alanine substituted + 24 Diphosphate in the cytosol. Isoheptadecanoyl-lipoteichoic acid synthesis n=24 unlinked D-alanine substituted, encoded by SOU_RS16645.
- Isoheptadecanoyllipoteichoic acid (n=24), linked, unsubstituted + 24 UDP-N-acetyl-alpha-D-glucosamine(2-) ⇌ 24 H+ + Isoheptadecanoyllipoteichoic acid (n=24), linked, N-acetyl-D-glucosamine + 24 UDP in the cytosol. isoheptadecanoyl-lipoteichoic acid synthesis (n=24), linked, N-acetylglucosamine substituted (EC 2.7.8.-), encoded by SOU_RS14500.
- D-Glucosamine 1-phosphate ⇌ D-Glucosamine 6-phosphate in the cytosol. phosphoglucosamine mutase (EC 5.4.2.10), encoded by 1157394.3.2103_3.peg.
- Glycerol 3-phosphate + Stearoyl-CoA (n-C18:0CoA) → 1-octadecanoyl-sn-glycerol 3-phosphate + CoA in the cytosol. Stearoyl-glycerol-3-phosphate O-acyltransferase, encoded by SOU_RS11845 and SOU_RS18745.
- 1,2-Diacyl-sn-glycerol (dioctadecanoyl, n-C18:0) + UDPglucose → H+ + Monoglucosyl-1,2 distearoylglycerol + UDP in the cytosol. Stearoyl-UDP-glucosyltransferase monoglucosyl, no gene assigned.
- Monoglucosyl-1,2 distearoylglycerol + UDPglucose → Diglucosyl-1,2 distearoylglycerol + H+ + UDP in the cytosol. Stearoyl-UDP-glucosyltransferase diglucosyl, no gene assigned.
- 24 CDPglycerol + Diglucosyl-1,2 distearoylglycerol ⇌ 24 CMP + 24 H+ + Stearoyllipoteichoic acid (n=24), linked, unsubstituted in the cytosol. stearoyl-lipoteichoic acid synthesis (n=24), linked, unsubstituted (EC 2.7.8.12), encoded by SOU_RS15650.
- Stearoyllipoteichoic acid (n=24), linked, unsubstituted + 24 UDPglucose ⇌ 24 H+ + Stearoyllipoteichoic acid (n=24), linked, glucose substituted + 24 UDP in the cytosol. Stearoyl-lipoteichoic acsd synthesis n=24 linked glucose substituted, no gene assigned.
- 24 D-alanine + 24 ATP + Stearoyllipoteichoic acid (n=24), linked, unsubstituted → 24 AMP + 24 H2O + 24 Diphosphate + Stearoyllipoteichoic acid (n=24), linked, D-alanine substituted in the cytosol. Stearoyl-lipoteichoic acid synthesis n=24 unlinked D-alanine substituted, encoded by SOU_RS16645.
- Stearoyllipoteichoic acid (n=24), linked, unsubstituted + 24 UDP-N-acetyl-alpha-D-glucosamine(2-) ⇌ 24 H+ + Stearoyllipoteichoic acid (n=24), linked, N-acetyl-D-glucosamine + 24 UDP in the cytosol. stearoyl-lipoteichoic acid synthesis (n=24), linked, N-acetylglucosamine substituted (EC 2.7.8.-), encoded by SOU_RS14500.
- Glycerol 3-phosphate + Tetradecanoyl-CoA (n-C14:0CoA) ⇌ 1-tetradecanoyl-sn-glycerol 3-phosphate + CoA in the cytosol. Tetradecanoyl-CoA(myristoyl)-glycerol-3-phosphate O-acyltransferase, encoded by SOU_RS18745 and SOU_RS11845.
- dTDP-4-dehydro-6-deoxy-alpha-D-glucose(2-) → dTDP-4-dehydro-6-deoxy-L-mannose(2-) in the cytosol. DTDP-4-Dehydrorhamnose 3, 5-Epimerase (EC 5.1.3.13), encoded by SOU_RS14475.
- 24 CDPglycerol + Diglucosyl-1,2 dimyristoylglycerol ⇌ 24 CMP + 24 H+ + Myristoyllipoteichoic acid (n=24), linked, unsubstituted in the cytosol. myristoyl-lipoteichoic acid synthesis (n=24), linked, unsubstituted (EC 2.7.8.12), encoded by SOU_RS15650.
- 24 D-alanine + 24 ATP + Myristoyllipoteichoic acid (n=24), linked, unsubstituted → 24 AMP + 24 H2O + Myristoyllipoteichoic acid (n=24), linked, D-alanine substituted + 24 Diphosphate in the cytosol. Myristoyl-lipoteichoic acid synthesis n=24 unlinked D-alanine substituted, encoded by SOU_RS16645.
- Myristoyllipoteichoic acid (n=24), linked, unsubstituted + 24 UDP-N-acetyl-alpha-D-glucosamine(2-) ⇌ 24 H+ + Myristoyllipoteichoic acid (n=24), linked, N-acetyl-D-glucosamine + 24 UDP in the cytosol. myristoyl-lipoteichoic acid synthesis (n=24), linked, N-acetylglucosamine substituted (EC 2.7.8.-), encoded by SOU_RS14500.
- 24 CDPglycerol + Diglucosyl-1,2 dipalmitoylglycerol ⇌ 24 CMP + 24 H+ + Palmitoyllipoteichoic acid (n=24), linked, unsubstituted in the cytosol. palmitoyl-lipoteichoic acid synthesis (n=24), linked, unsubstituted (EC 2.7.8.12), encoded by SOU_RS15650.
- 24 D-alanine + 24 ATP + Palmitoyllipoteichoic acid (n=24), linked, unsubstituted → 24 AMP + 24 H2O + Palmitoyllipoteichoic acid (n=24), linked, D-alanine substituted + 24 Diphosphate in the cytosol. Palmitoyl-lipoteichoic acid synthesis n=24 unlinked D-alanine substituted, encoded by SOU_RS16645.
- Palmitoyllipoteichoic acid (n=24), linked, unsubstituted + 24 UDP-N-acetyl-alpha-D-glucosamine(2-) ⇌ 24 H+ + Palmitoyllipoteichoic acid (n=24), linked, N-acetyl-D-glucosamine + 24 UDP in the cytosol. palmitoyl-lipoteichoic acid synthesis (n=24), linked, N-acetylglucosamine substituted (EC 2.7.8.-), encoded by SOU_RS14500.
- 24 CDPglycerol + Diglucosyl-1,2 dianteisopentadecanoylglycerol ⇌ Anteisopentadecanoyllipoteichoic acid (n=24), linked, unsubstituted + 24 CMP + 24 H+ in the cytosol. anteisopentadecanoyl-lipoteichoic acid synthesis (n=24), linked, unsubstituted (EC 2.7.8.12), encoded by SOU_RS15650.
- Anteisopentadecanoyllipoteichoic acid (n=24), linked, unsubstituted + 24 D-alanine + 24 ATP → Anteisopentadecanoyllipoteichoic acid (n=24), linked, D-alanine substituted + 24 AMP + 24 H2O + 24 Diphosphate in the cytosol. Anteisopentadecanoyl-lipoteichoic acid synthesis n=24 unlinked D-alanine substituted, encoded by SOU_RS16645.
- Anteisopentadecanoyllipoteichoic acid (n=24), linked, unsubstituted + 24 UDP-N-acetyl-alpha-D-glucosamine(2-) ⇌ Anteisopentadecanoyllipoteichoic acid (n=24), linked, N-acetyl-D-glucosamine + 24 H+ + 24 UDP in the cytosol. anteisopentadecanoyl-lipoteichoic acid synthesis (n=24), linked, N-acetylglucosamine substituted (EC 2.7.8.-), encoded by SOU_RS14500.
- 24 CDPglycerol + Diglucosyl-1,2 dianteisoheptadecanoylglycerol ⇌ Anteisoheptadecanoyllipoteichoic acid (n=24), linked, unsubstituted + 24 CMP + 24 H+ in the cytosol. anteisoheptadecanoyl-lipoteichoic acid synthesis (n=24), linked, unsubstituted (EC 2.7.8.12), encoded by SOU_RS15650.
- Anteisoheptadecanoyllipoteichoic acid (n=24), linked, unsubstituted + 24 UDPglucose ⇌ Anteisoheptadecanoyllipoteichoic acid (n=24), linked, glucose substituted + 24 H+ + 24 UDP in the cytosol. Anteisoheptadecanoyl-lipoteichoic acid synthesis n=24 linked glucose substituted, no gene assigned.
- Anteisoheptadecanoyllipoteichoic acid (n=24), linked, unsubstituted + 24 D-alanine + 24 ATP → Anteisoheptadecanoyllipoteichoic acid (n=24), linked, D-alanine substituted + 24 AMP + 24 H2O + 24 Diphosphate in the cytosol. Anteisoheptadecanoyl-lipoteichoic acid synthesis n=24 unlinked D-alanine substituted, encoded by SOU_RS16645.
- Anteisoheptadecanoyllipoteichoic acid (n=24), linked, unsubstituted + 24 UDP-N-acetyl-alpha-D-glucosamine(2-) ⇌ Anteisoheptadecanoyllipoteichoic acid (n=24), linked, N-acetyl-D-glucosamine + 24 H+ + 24 UDP in the cytosol. anteisoheptadecanoyl-lipoteichoic acid synthesis (n=24), linked, N-acetylglucosamine substituted (EC 2.7.8.-), encoded by SOU_RS14500.
- 24 CDPglycerol + Diglucosyl-1,2 diisotetradecanoylglycerol ⇌ 24 CMP + 24 H+ + Isotetradecanoyllipoteichoic acid (n=24), linked, unsubstituted in the cytosol. isotetradecanoyl-lipoteichoic acid synthesis (n=24), linked, unsubstituted (EC 2.7.8.12), encoded by SOU_RS15650.
- 24 D-alanine + 24 ATP + Isotetradecanoyllipoteichoic acid (n=24), linked, unsubstituted → 24 AMP + 24 H2O + Isotetradecanoyllipoteichoic acid (n=24), linked, D-alanine substituted + 24 Diphosphate in the cytosol. Isotetradecanoyl-lipoteichoic acid synthesis n=24 unlinked D-alanine substituted, encoded by SOU_RS16645.
- Isotetradecanoyllipoteichoic acid (n=24), linked, unsubstituted + 24 UDP-N-acetyl-alpha-D-glucosamine(2-) ⇌ 24 H+ + Isotetradecanoyllipoteichoic acid (n=24), linked, N-acetyl-D-glucosamine + 24 UDP in the cytosol. isotetradecanoyl-lipoteichoic acid synthesis (n=24), linked, N-acetylglucosamine substituted (EC 2.7.8.-), encoded by SOU_RS14500.
- 24 CDPglycerol + Diglucosyl-1,2 diisopentadecanoylglycerol ⇌ 24 CMP + 24 H+ + Isopentadecanoyllipoteichoic acid (n=24), linked, unsubstituted in the cytosol. isopentadecanoyl-lipoteichoic acid synthesis (n=24), linked, unsubstituted (EC 2.7.8.12), encoded by SOU_RS15650.
- 24 D-alanine + 24 ATP + Isopentadecanoyllipoteichoic acid (n=24), linked, unsubstituted → 24 AMP + 24 H2O + Isopentadecanoyllipoteichoic acid (n=24), linked, D-alanine substituted + 24 Diphosphate in the cytosol. Isopentadecanoyl-lipoteichoic acid synthesis n=24 unlinked D-alanine substituted, encoded by SOU_RS16645.
- Isopentadecanoyllipoteichoic acid (n=24), linked, unsubstituted + 24 UDP-N-acetyl-alpha-D-glucosamine(2-) ⇌ 24 H+ + Isopentadecanoyllipoteichoic acid (n=24), linked, N-acetyl-D-glucosamine + 24 UDP in the cytosol. isopentadecanoyl-lipoteichoic acid synthesis (n=24), linked, N-acetylglucosamine substituted (EC 2.7.8.-), encoded by SOU_RS14500.
- 24 CDPglycerol + Diglucosyl-1,2 diisohexadecanoylglycerol ⇌ 24 CMP + 24 H+ + Isohexadecanoyllipoteichoic acid (n=24), linked, unsubstituted in the cytosol. isohexadecanoyl-lipoteichoic acid synthesis (n=24), linked, unsubstituted (EC 2.7.8.12), encoded by SOU_RS15650.
- 24 D-alanine + 24 ATP + Isohexadecanoyllipoteichoic acid (n=24), linked, unsubstituted → 24 AMP + 24 H2O + Isohexadecanoyllipoteichoic acid (n=24), linked, D-alanine substituted + 24 Diphosphate in the cytosol. Isohexadecanoyl-lipoteichoic acid synthesis n=24 unlinked D-alanine substituted, encoded by SOU_RS16645.
- Isohexadecanoyllipoteichoic acid (n=24), linked, unsubstituted + 24 UDP-N-acetyl-alpha-D-glucosamine(2-) ⇌ 24 H+ + Isohexadecanoyllipoteichoic acid (n=24), linked, N-acetyl-D-glucosamine + 24 UDP in the cytosol. isohexadecanoyl-lipoteichoic acid synthesis (n=24), linked, N-acetylglucosamine substituted (EC 2.7.8.-), encoded by SOU_RS14500.
- H+ + NADPH + UDP-N-acetyl-3-O-(1-carboxyvinyl)-D-glucosamine → NADP+ + UDP-N-acetylmuramate in the cytosol. UDP-N-acetylenolpyruvoylglucosamine reductase (EC 1.1.1.158), encoded by SOU_RS16590.
- L-alanine + ATP + UDP-N-acetylmuramate → ADP + H+ + phosphate + UDP-N-acetylmuramoyl-L-alanine in the cytosol. UDP-N-acetylmuramoyl-L-alanine synthetase (EC 6.3.2.8), encoded by SOU_RS13100.
- ATP + D-Glutamate + UDP-N-acetylmuramoyl-L-alanine → ADP + H+ + phosphate + UDP-N-acetylmuramoyl-L-alanyl-D-glutamate in the cytosol. UDP-N-acetylmuramoyl-L-alanyl-D-glutamate synthetase (EC 6.3.2.9), encoded by SOU_RS08635.
- meso-2,6-Diaminoheptanedioate + ATP + UDP-N-acetylmuramoyl-L-alanyl-D-glutamate → ADP + H+ + phosphate + UDP-N-acetylmuramoyl-L-alanyl-D-gamma-glutamyl-meso-2,6-diaminopimelate in the cytosol. UDP-N-acetylmuramoyl-L-alanyl-D-glutamyl-meso-2,6-diaminopimelate synthetase (EC 6.3.2.13), no gene assigned.
- D-Alanyl-D-alanine + ATP + UDP-N-acetylmuramoyl-L-alanyl-D-gamma-glutamyl-meso-2,6-diaminopimelate → ADP + H+ + phosphate + UDP-N-acetylmuramoyl-L-alanyl-D-glutamyl-meso-2,6-diaminopimeloyl-D-alanyl-D-alanine in the cytosol. UDP-N-acetylmuramoyl-L-alanyl-D-glutamyl-meso-2,6-diaminopimeloyl-D-alanyl-D-alanine synthetase (EC 6.3.2.15), no gene assigned.
- Farnesyl diphosphate + 8 Isopentenyl diphosphate → 8 Diphosphate + Undecaprenyl diphosphate in the cytosol. Undecaprenyl diphosphate synthase (EC 2.5.1.31), encoded by SOU_RS15660.

Subsystem: Cell wall biosynthesis